One subsystem of Result_N_pharaonis_iOG654 (ankueken/SCC), a genome-scale metabolic model of an organism or community that the file does not name: 20 reactions.
The model file names no subsystems; reactions are grouped by the subsystem or pathway that their identifiers have in BiGG, VMH, KEGG or MetaCyc, so a group may be only a fragment of its pathway.

1. Creatinine amidohydrolase
   H2O + Creatinine ⇌ Creatine

2. L-Arginine carboxy-lyase
   H+ + L-Arginine ⇌ CO2 + Agmatine

3. Agmatine amidinohydrolase
   H2O + Agmatine ⇌ Putrescine + Urea

4. 1.14.13.39
   NADPH + Oxygen + L-Arginine → Nitric oxide + NADP+ + L-Citrulline + 3 H+

5. Carbamoyl-phosphate:L-ornithine carbamoyltransferase
   Carbamoyl phosphate + L-Ornithine ⇌ Orthophosphate + L-Citrulline + H+

6. N2-Acetyl-L-ornithine:2-oxoglutarate aminotransferase
   N-Acetylornithine + 2-Oxoglutarate ⇌ N-Acetyl-L-glutamate 5-semialdehyde + L-Glutamate

7. L-Ornithine:2-oxo-acid aminotransferase
   2-Oxoglutarate + L-Ornithine ⇌ L-Glutamate 5-semialdehyde + L-Glutamate

8. Acetyl-CoA:L-glutamate N-acetyltransferase
   L-Glutamate + Acetyl-CoA → N-Acetyl-L-glutamate + CoA + H+

9. ATP:N-acetyl-L-glutamate 5-phosphotransferase
   N-Acetyl-L-glutamate + ATP → ADP + N-Acetyl-L-glutamate 5-phosphate

10. N-Acetyl-L-glutamate-5-semialdehyde:NADP+ 5-oxidoreductase
   NADP+ + Orthophosphate + N-Acetyl-L-glutamate 5-semialdehyde ⇌ NADPH + H+ + N-Acetyl-L-glutamate 5-phosphate

11. ATP:L-glutamate 5-phosphotransferase
   ATP + L-Glutamate → L-Glutamyl 5-phosphate + ADP

12. L-Glutamate-5-semialdehyde:NADP+ 5-oxidoreductase (phosphorylationg)
   L-Glutamyl 5-phosphate + NADPH + H+ ⇌ NADP+ + Orthophosphate + L-Glutamate 5-semialdehyde

13. -
   L-Glutamate 5-semialdehyde ⇌ H2O + (S)-1-Pyrroline-5-carboxylate + H+

14. L-Proline:NADP+ 5-oxidoreductase
   NADPH + (S)-1-Pyrroline-5-carboxylate + 2 H+ ⇌ NADP+ + L-Proline

15. L-Proline:NAD+ 5-oxidoreductase
   NADH + (S)-1-Pyrroline-5-carboxylate + 2 H+ ⇌ NAD+ + L-Proline

16. N-Methylimidazolidine-2,4-dione amidohydrolase (ATP-hydrolysing)
   2 H2O + ATP + N-Methylhydantoin → ADP + Orthophosphate + N-Carbamoylsarcosine + 2 H+

17. N-Carbamoylsarcosine amidohydrolase
   H2O + N-Carbamoylsarcosine + H+ → Sarcosine + CO2 + NH3

18. 4-Guanidinobutanamide amidohydrolase
   4-Guanidinobutanamide + H2O ⇌ NH3 + 4-Guanidinobutanoate + H+

19. N2-Acetyl-L-ornithine amidohydrolase
   H2O + N-Acetylornithine → Acetate + L-Ornithine

20. L-Ornithine ammonia-lyase(cyclizing)
   L-Ornithine → NH3 + L-Proline + H+

Subsystem: Arginine and proline metabolism